SRR9219915.asm1 (Gibbons-Lab/2021_microbiome_course_data): genome-scale metabolic model of an organism or community that the file does not name
File SRR9219915.asm1.xml.gz in the GitHub repository Gibbons-Lab/2021_microbiome_course_data.
Description: This model was built with CarveMe version 1.5.1

The model has 2201 reactions, 1426 metabolites and 556 genes. Metabolites by compartment: cytosol 948, extracellular space 247, periplasm 231.
The model file names no subsystems; reactions are grouped by the subsystem or pathway that their identifiers have in BiGG, VMH, KEGG or MetaCyc, so a group may be only a fragment of its pathway.

Subsystems (reactions, genes):
- Exchange and demand reactions: 246, 0
- Transport, Inner Membrane: 201, 96
- Transport: 159, 129
- Alternate Carbon Metabolism: 98, 73
- Cofactor and Prosthetic Group Biosynthesis: 98, 68
- Nucleotide Salvage Pathway: 95, 43
- Glycerophospholipid metabolism: 88, 8
- PHAs Metabolism: 82, 2
- Transport, Outer Membrane Porin: 78, 1
- Fatty Acid Metabolism: 59, 11
- Cell Envelope Biosynthesis: 48, 24
- Reactions with no subsystem: 46, 29
- Transport, extracellular: 45, 28
- Inorganic Ion Transport and Metabolism: 44, 39
- Amino Acid Metabolism: 43, 24
- Membrane Lipid Metabolism: 34, 5
- Arginine and proline metabolism: 30, 20
- Purine and Pyrimidine Biosynthesis: 28, 31
- Methionine Metabolism: 27, 15
- Glycolysis / Gluconeogenesis: 26, 27
- Transport, Outer Membrane: 24, 0
- Murein Recycling: 22, 9
- Tyrosine, Tryptophan, and Phenylalanine Metabolism: 20, 25
- Valine, leucine, and isoleucine metabolism: 19, 15
- Amino acids and related molecules: 19, 11
- Cofactor and Prosthetic Group Metabolism: 17, 16
- Threonine and Lysine Metabolism: 16, 20
- Pentose phosphate pathway: 14, 14
- Cysteine Metabolism: 13, 13
- Butanoate metabolism: 13, 10
- Histidine metabolism: 13, 11
- Starch and sucrose metabolism: 13, 10
- Citric Acid Cycle: 12, 14
- Nucleotide Metabolism: 12, 13
- Purine metabolism: 12, 8
- ATP-driven transport: 12, 16
- Alternate Carbon and Nitrogen source, Amines and Polyamines Metabolism: 12, 2
- Folate Metabolism: 12, 11
- Pyruvate metabolism: 11, 13
- Glycine and Serine Metabolism: 11, 15
- Oxidative Phosphorylation: 11, 15
- Xenobiotic tolerance: 10, 1
- Polyprenyl Metabolism: 8, 3
- Metabolite Repair: 8, 2
- Alternate Carbon, Levulinate Metabolism: 7, 1
- Carbohydrates and related molecules: 7, 6
- Glycine, serine and threonine metabolism: 7, 6
- Fatty acid activation: 7, 6
- Lipid Metabolism: 7, 3
- Glutamate metabolism: 7, 13
- Pentose and glucuronate interconversions: 6, 3
- Murein Biosynthesis: 6, 4
- Transport of unknown mechanism: 6, 0
- Nitrogen metabolism: 6, 4
- Secondary transporters: 6, 3
- Iron uptake and metabolism: 6, 2
- Transport, ABC system: 5, 11
- Fructose and mannose metabolism: 5, 4
- Lysine metabolism: 5, 3
- Thiamine metabolism: 5, 4
- Alanine and Aspartate Metabolism: 5, 11
- Aromatic Compound degradation: 5, 3
- Pyrimidine metabolism: 5, 3
- Folate biosynthesis: 5, 3
- Valine, leucine and isoleucine degradation: 5, 3
- Aromatic Compounds Degradation, B Ketoadipate pathway: 4, 1
- Energy Production and Conversion: 4, 1
- Redox Metabolism: 4, 5
- Methylglyoxal Metabolism: 4, 6
- Glyoxylate and dicarboxylate metabolism: 4, 3
- Glyoxylate Metabolism: 4, 3
- Sterol Biosynthesis: 4, 1
- Lipids: 4, 2
- Fatty acid synthesis: 4, 1
- Xylan Metabolism: 4, 2
- Vitamins and Cofactor Biosynthesis: 4, 2
- Central Metabolism: 3, 3
- Amino acid metabolism: Valine, Leucine and Isoleucine biosynthesis: 3, 3
- Lysine biosynthesis: 3, 3
- Purine metabolism (De novo): 3, 4
- Sulfur metabolism: 3, 0
- Transport, solvent extrusion: 3, 2
- Fatty Acid Degradation: 3, 7
- PEP-dependent transporter: 3, 2
- Galactose metabolism: 3, 2
- Inositol phosphate metabolism: 3, 2
- Anaplerotic Reactions: 3, 4
- Nucleotides and nucleic acids: 3, 2
- Cell Wall/Membrane/Envelope Metabolism: 3, 2
- Benzoate degradation: 2, 1
- Riboflavin metabolism: 2, 3
- Selenoamino acid metabolism: 2, 2
- Stickland Reaction: 2, 2
- Other Amino Acid Metabolism: 2, 3
- One carbon pool by folate: 2, 2
- NAD Metabolism: 2, 2
- Cholesterol metabolism: 2, 2
- Glucan Metabolism: 2, 2
- Mannan Metabolism: 2, 0
- Terpenoid backbone biosynthesis: 2, 1
- Channel-type facilitator: 2, 1
- Biomass and maintenance functions: 2, 1
- TCA cycle: 2, 3
- Vitamin B6 metabolism: 2, 1
- Inorganic polyphosphates metabolism: 2, 1
- Pantothenate and CoA biosynthesis: 1, 0
- Aminosugars metabolism: 1, 1
- Alternate Carbon, Butanediol Metabolism: 1, 1
- Nucleotides: 1, 1
- Coenzymes and prosthetic groups: 1, 1
- Amino acid metabolism: Cysteine and Methionine metabolism: 1, 2
- IMP Biosynthesis: 1, 2
- Glycerolipid metabolism: 1, 3
- Phenylalanine, tyrosine and tryptophan biosynthesis: 1, 2
- Cofactor and Prosthetic Group Biosynthesis, Pantothenate and CoA Biosynthesis: 1, 1
- Alanine, aspartate and glutamate metabolism: 1, 1
- Cell Envelope Biosynthesis, Cellulose Metabolism: 1, 1
- Other function: 1, 1
- Carbon metabolism: 1, 0
- Heavy Metal Tolerance: 1, 1
- Membrane bioenergetics: 1, 1
- Alternate Carbon and Nitrogen source, D Amino acids Metabolism: 1, 0
- Pyrimidine catabolism: 1, 1
- Methionine Salvage: 1, 0
- Lysine degradation: 1, 0
- Alternate Carbon, Ascorbate and Aldarate Metabolism: 1, 0
- Glutathione metabolism: 1, 1
- Hydrogen production: 1, 0
- Phenylacetyl-CoA pathway: 1, 1
- Sulfite metabolism: 1, 0
- Citrate cycle (TCA cycle): 1, 1
- Fatty acid elongation: 1, 1
- L-alpha-aminoadipic acid (L-AAA) biosynthesis: 1, 0
- Laminarine Metabolism: 1, 2
- Alternate Carbon: 1, 1
- Cysteine and methionine metabolism: 1, 0
- Cofactor biosynthesis: Folate biosynthesis: 1, 1
- Nicotinate and nicotinamide metabolism: 1, 1
- Other: 1, 0
- NO3 transport: 1, 0
- Nitrite metabolism: 1, 1
- Ubiquinone and other terpenoid-quinone biosynthesis: 1, 0
- ORN transport: 1, 1
- Phenylalanine metabolism: 1, 0
- Aromatic Compounds Degradation, Phenylacetyl CoA Catabolom: 1, 0
- Pyruvate metabolism/TCA Reactions: 1, 1
- Calvin cycle/Pentose phosphate pathway: 1, 1
- Propanoate metabolism: 1, 2
- CoA Biosynthesis: 1, 1
- Translation: 1, 2
- Raffinose Metabolism: 1, 1
- Alternate Carbon source: 1, 1
- Carbohydrate Metabolism: 1, 1
- Oxidoreduction of electron transfer metabolites: 1, 1
- Phosphate and sulfur: 1, 0
- Thiamin Biosynthesis: 1, 1
- Tryptophan metabolism: 1, 4
- Aminosugar metabolism: 1, 1
- Peptidoglycan Metabolism: 1, 1

Biomass reaction Biomass reaction: 0.000223 10-Formyltetrahydrofolate + 0.513689 L-Alanine + 0.000223 S-Adenosyl-L-methionine + 0.295792 L-Arginine + 0.241055 L-Asparagine + 0.241055 L-Aspartate + 54.1248 ATP + 0.005205 Calcium + 0.005205 Chloride + 0.000576 Coenzyme A + 0.0001 Co2+ + 0.133508 CTP + 0.000709 Copper + 0.09158 L-Cysteine + 0.026166 DATP + 0.027017 DCTP + 0.027017 DGTP + 0.026166 DTTP + 0.000223 Flavin adenine dinucleotide oxidized + 0.006715 Fe2+ + 0.007808 Iron (Fe3+) + 0.26316 L-Glutamine + 0.26316 L-Glutamate + 0.612638 Glycine + 0.215096 GTP + 48.6015 H2O + 0.094738 L-Histidine + 0.290529 L-Isoleucine + 0.195193 Potassium + 0.450531 L-Leucine + 0.343161 L-Lysine + 0.153686 L-Methionine + 0.008675 Magnesium + 0.000223 5,10-Methylenetetrahydrofolate + 0.000691 Manganese + 0.0001 Menaquinol 8 + 0.001831 Nicotinamide adenine dinucleotide + 0.000447 Nicotinamide adenine dinucleotide phosphate + 0.185265 L-Phenylalanine + 0.221055 L-Proline + 0.000223 Pyridoxal 5'-phosphate + 0.000223 Riboflavin C17H20N4O6 + 0.215792 L-Serine + 0.004338 Sulfate + 0.000223 5,6,7,8-Tetrahydrofolate + 0.000223 Thiamine diphosphate + 0.253687 L-Threonine + 0.056843 L-Tryptophan + 0.137896 L-Tyrosine + 0.1 Undecaprenyl-diphospho-N-acetylmuramoyl-(N-acetylglucosamine)-L-ala-D-glu-meso-2,6-diaminopimeloyl-D-ala-D-ala + 0.144104 UTP + 0.423162 L-Valine + 0.000341 Zinc => 53.95 ADP + 53.95 H+ + 53.9457 Phosphate + 0.773903 Diphosphate